Reactions with no subsystem in Staphylococcus pseudintermedius HKU10 03
Subsystem of EMBL GEMs Staphylococcus pseudintermedius HKU10 03, a genome-scale metabolic model of Staphylococcus pseudintermedius HKU10 03. It holds 4 reactions and 2 genes.

- O-Acetyl-L-serine + Thiosulfate => Acetate + S-Sulfo-L-cysteine in the cytosol. CYSS2 (EC 2.5.1.47), encoded by WP_015728690.1.
- Reduced FMN + Nicotinamide adenine dinucleotide phosphate => FMN + H+ + Nicotinamide adenine dinucleotide phosphate - reduced in the cytosol. NAD(P)H-flavin oxidoreductase (EC 1.5.1.39), no gene assigned.
- (S)-2-Acetolactate + H+ + Nicotinamide adenine dinucleotide phosphate - reduced => (R)-2,3-Dihydroxy-3-methylbutanoate + Nicotinamide adenine dinucleotide phosphate in the cytosol. Acetohydroxy acid isomeroreductase (EC 1.1.1.86), encoded by WP_015729421.1.
- 0.000215957 10-Formyltetrahydrofolate + 0.497466 L-Alanine + 0.000215957 S-Adenosyl-L-methionine + 0.286451 L-Arginine + 0.233442 L-Asparagine + 0.233442 L-Aspartate + 52.4155 ATP + 0.00504062 Calcium + 0.00504062 Chloride + 0.000557809 Coenzyme A + 9.68419e-05 Co2+ + 0.129292 CTP + 0.000686609 Cu2+ + 0.0886878 L-Cysteine + 0.0253397 DATP + 0.0261638 DCTP + 0.0261638 DGTP + 0.0253397 DTTP + 0.000215957 Flavin adenine dinucleotide oxidized + 0.00650293 Fe2+ + 0.00756142 Fe3+ + 0.254849 L-Glutamine + 0.254849 L-Glutamate + 0.59329 Glycine + 0.208303 GTP + 47.0666 H2O + 0.0917461 L-Histidine + 0.281354 L-Isoleucine + 0.189029 Potassium + 0.436303 L-Leucine + 0.332324 L-Lysine + 0.148832 L-Methionine + 0.00840103 Magnesium + 0.000215957 5,10-Methylenetetrahydrofolate + 0.000669178 Mn2+ + 9.68419e-05 Menaquinol 8 + 0.00177318 Nicotinamide adenine dinucleotide + 0.000432883 Nicotinamide adenine dinucleotide phosphate + 0.179414 L-Phenylalanine + 0.214074 L-Proline + 0.000215957 Pyridoxal 5'-phosphate + 0.000215957 Riboflavin + 0.208977 L-Serine + 0.004201 Sulfate + 0.000215957 5,6,7,8-Tetrahydrofolate + 0.000215957 Thiamine diphosphate + 0.245675 L-Threonine + 0.0550478 L-Tryptophan + 0.133541 L-Tyrosine + 0.0968419 Undecaprenyl-diphospho-N-acetylmuramoyl-(N-acetylglucosamine)-L-ala-D-glu-meso-2,6-diaminopimeloyl-D-ala-D-ala + 0.139553 UTP + 0.409798 L-Valine + 0.000330231 Zinc => 52.2462 ADP + 52.2462 H+ + 52.242 Phosphate + 0.749462 Diphosphate in the cytosol. Biomass reaction, no gene assigned.